# Cardiolipin Biosynthesis CL(20:3(11Z,14Z,17Z)/18:0/22:6(4Z,7Z,10Z,13Z,16Z,19Z)/20:2(11Z,14Z)) (SMP0318805)

Organism: Mus musculus
Category: Metabolite Pathway / Metabolic

## Description
Cardiolipin (CL) is an important component of the inner mitochondrial membrane where it constitutes about 20% of the total lipid composition. It is essential for the optimal function of numerous enzymes that are involved in mitochondrial energy metabolism (Wikipedia). Cardiolipin biosynthesis occurs mainly in the mitochondria, but there also exists an alternative synthesis route for CDP-diacylglycerol that takes place in the endoplasmic reticulum. This second route may supplement this pathway. All membrane-localized enzymes are coloured dark green in the image. First, dihydroxyacetone phosphate (or glycerone phosphate) from glycolysis is used by the cytosolic enzyme glycerol-3-phosphate dehydrogenase [NAD(+)] to synthesize sn-glycerol 3-phosphate. Second, the mitochondrial outer membrane enzyme glycerol-3-phosphate acyltransferase esterifies an acyl-group to the sn-1 position of sn-glycerol 3-phosphate to form 1-acyl-sn-glycerol 3-phosphate (lysophosphatidic acid or LPA). Third, the enzyme 1-acyl-sn-glycerol-3-phosphate acyltransferase converts LPA into phosphatidic acid (PA or 1,2-diacyl-sn-glycerol 3-phosphate) by esterifying an acyl-group to the sn-2 position of the glycerol backbone. PA is then transferred to the inner mitochondrial membrane to continue cardiolipin synthesis. Fourth, magnesium-dependent phosphatidate cytidylyltransferase catalyzes the conversion of PA into CDP-diacylglycerol. Fifth, CDP-diacylglycerol--glycerol-3-phosphate 3-phosphatidyltransferase synthesizes phosphatidylglycerophosphate (PGP). Sixth, phosphatidylglycerophosphatase and protein-tyrosine phosphatase dephosphorylates PGP to form phosphatidylglycerol (PG). Last, cardiolipin synthase catalyzes the synthesis of cardiolipin by transferring a phosphatidyl group from a second CDP-diacylglycerol to PG. It requires a divalent metal cation cofactor.

## Reactions among these elements
1. Dihydroxyacetone phosphate + NADH => Glycerol 3-phosphate + NAD; enzyme: Glycerol-3-phosphate dehydrogenase [NAD(+)], cytoplasmic (Gpd1)

## Proteins
Glycerol-3-phosphate dehydrogenase [NAD(+)], cytoplasmic (Gpd1, P13707); Glycerol-3-phosphate dehydrogenase [NAD(+)], cytoplasmic (Gpd1, Q5DTS5); 1-Acyl-sn-glycerol-3-phosphate acyltransferase epsilon (Agpat5, Q9D1E8); 1-acyl-sn-glycerol-3-phosphate acyltransferase epsilon (Agpat5, Q8CGN6); Phosphatidate cytidylyltransferase 2 (Cds2, Q99L43); Phosphatidate cytidylyltransferase 2 (Cds2, Q6NSU1); CDP-diacylglycerol--glycerol-3-phosphate 3-phosphatidyltransferase, mitochondrial (Pgs1, Q8BHF7); CDP-diacylglycerol--glycerol-3-phosphate 3-phosphatidyltransferase, mitochondrial (Pgs1, Q8R4R7); Phosphatidylglycerophosphatase and protein-tyrosine phosphatase 1 (Ptpmt1, Q66GT5); Phosphatidylglycerophosphatase and protein-tyrosine phosphatase 1 (Ptpmt1, Q9D622); Glycerol-3-phosphate acyltransferase; Cardiolipin synthase

## Genes in the diagram
Gpam, Crls1

## Metabolites
CDP-DG(22:6(4Z,7Z,10Z,13Z,16Z,19Z)/20:2(11Z,14Z)); Coenzyme A; Cytidine monophosphate; Cytidine triphosphate; Dihydroxyacetone phosphate; Eicosatrienoyl-CoA; Glycerol 3-phosphate; Hydrogen Ion; NAD; NADH; PG(16:0/16:0); Phosphate; Pyrophosphate; Stearoyl-CoA; Water

## References
PMID 3027100, PMID 3755721, PMID 3015943, PMID 1721057, PMID 16682971, PMID 16141072